L-methionine degradation II in an organism or community that the file does not name
Subsystem of R_gnavus (DriesClose/Validation-PaRMMoSaHN), a genome-scale metabolic model of an organism or community that the file does not name. It holds 4 reactions and 2 genes.

reaction | equation | compartment | EC | gene rule | PMID
rxn00456_c0: L-methionine methanethiol-lyase (deaminating;2-oxobutanoate-forming) | H2O + L-Methionine => NH3 + MTTL + 2-Oxobutyrate | cytosol | 4.4.1.11 | BPNJPA_09045 or BPNJPA_14750 | -
rxn03263_c0: Selenomethionine methanethiol-lyase (deaminating) | H2O + Selenomethionine <=> NH3 + 2-Oxobutyrate + Methaneselenol | cytosol | 4.4.1.11 | BPNJPA_09045 or BPNJPA_14750 | -
rxn14359_c0: L-methionine methanethiol-lyase | L-Methionine <=> MTTL + 2-Aminobut-2-enoate | cytosol | 4.4.1.11 | BPNJPA_09045 or BPNJPA_14750 | -
rxn14167_c0: 2-Aminobut-2-enoate aminohydrolase (spontaneous) | H2O + 2-Aminobut-2-enoate => NH3 + 2-Oxobutyrate | cytosol | 4.4.1.2 | BPNJPA_09045 or BPNJPA_14750 | -

Genes: BPNJPA_09045, BPNJPA_14750